A KEGG organism pathway
Organism: Chlamydia trachomatis F/SWFPminus (Prokaryotes > Bacteria > Chlamydiota > Chlamydia)
Projected from a reference pathway through KEGG orthologs, so not all of it need apply to this organism.

## Reaction sequence 1
Step 1: L-Glutamate <=> L-Glutamyl-tRNA(Glu). tRNA(Glu) + L-Glutamate + ATP <=> L-Glutamyl-tRNA(Glu) + Diphosphate + AMP (R05578, EC 6.1.1.17). Catalysed by glutamyl-tRNA synthetase: gltX (SWFP_4801).
Step 2: L-Glutamyl-tRNA(Glu) <=> (S)-4-Amino-5-oxopentanoate. L-Glutamyl-tRNA(Glu) + NADPH + H+ <=> (S)-4-Amino-5-oxopentanoate + tRNA(Glu) + NADP+ (R04109, EC 1.2.1.70). Catalysed by glutamyl-tRNA reductase: hemA (SWFP_7171).
Step 3: (S)-4-Amino-5-oxopentanoate <=> 5-Aminolevulinate. 5-Aminolevulinate <=> (S)-4-Amino-5-oxopentanoate (R02272, EC 5.4.3.8). Catalysed by glutamate-1-semialdehyde 2,1-aminomutase: hemL (SWFP_2221).
Step 4: 5-Aminolevulinate <=> Porphobilinogen. 2 5-Aminolevulinate <=> Porphobilinogen + 2 H2O (R00036, EC 4.2.1.24). Catalysed by porphobilinogen synthase: hemB (SWFP_6841).
Step 5: Porphobilinogen <=> Hydroxymethylbilane. 4 Porphobilinogen + H2O <=> Hydroxymethylbilane + 4 Ammonia (R00084, EC 2.5.1.61). Catalysed by hydroxymethylbilane synthase: hemC (SWFP_3181).
Step 6: Hydroxymethylbilane <=> Uroporphyrinogen III. Hydroxymethylbilane <=> Uroporphyrinogen III + H2O (R03165, EC 4.2.1.75). Catalysed by uroporphyrinogen-III synthase: SWFP_4671.
Step 7: Uroporphyrinogen III <=> Coproporphyrinogen III. Uroporphyrinogen III <=> Coproporphyrinogen III + 4 CO2 (R03197, EC 4.1.1.37). Catalysed by uroporphyrinogen decarboxylase: hemE (SWFP_8181).
Step 8: Coproporphyrinogen III <=> Protoporphyrinogen IX. Coproporphyrinogen III + 2 S-Adenosyl-L-methionine <=> Protoporphyrinogen IX + 2 CO2 + 2 L-Methionine + 2 5'-Deoxyadenosine (R06895, EC 1.3.98.3). Catalysed by oxygen-independent coproporphyrinogen III oxidase: hemN_1 (SWFP_8171).
Step 9: Protoporphyrinogen IX <=> Protoporphyrin. Protoporphyrinogen IX + 3 Oxygen <=> Protoporphyrin + 3 Hydrogen peroxide (R03222, EC 1.3.3.4). Catalysed by protoporphyrinogen/coproporphyrinogen III oxidase: hemG (SWFP_8161).
Step 10: Protoporphyrin <=> Heme. Protoporphyrin + Fe2+ <=> Heme + 2 H+ (R00310, EC 4.98.1.1). Catalysed by protoporphyrin/coproporphyrin ferrochelatase: hemZ (SWFP_5261).

## Reaction sequence 2
Step 1: Phosphoenolpyruvate + D-Erythrose 4-phosphate <=> 2-Dehydro-3-deoxy-D-arabino-heptonate 7-phosphate. Phosphoenolpyruvate + D-Erythrose 4-phosphate + H2O <=> 2-Dehydro-3-deoxy-D-arabino-heptonate 7-phosphate + Orthophosphate (R01826, EC 2.5.1.54). Catalysed by 3-deoxy-7-phosphoheptulonate synthase: aroG (SWFP_4101).
Step 2: 2-Dehydro-3-deoxy-D-arabino-heptonate 7-phosphate <=> 3-Dehydroquinate. 2-Dehydro-3-deoxy-D-arabino-heptonate 7-phosphate <=> 3-Dehydroquinate + Orthophosphate (R03083, EC 4.2.3.4). Catalysed by 3-dehydroquinate synthase: aroB (SWFP_3971).
Step 3: 3-Dehydroquinate <=> 3-Dehydroshikimate. 3-Dehydroquinate <=> 3-Dehydroshikimate + H2O (R03084, EC 4.2.1.10). Catalysed by 3-dehydroquinate dehydratase / shikimate dehydrogenase: aroE (SWFP_3981).
Step 4: 3-Dehydroshikimate <=> Shikimate. Shikimate + NADP+ <=> 3-Dehydroshikimate + NADPH + H+ (R02413, EC 1.1.1.25). Catalysed by 3-dehydroquinate dehydratase / shikimate dehydrogenase: aroE.
Step 5: Shikimate <=> Shikimate 3-phosphate. ATP + Shikimate <=> ADP + Shikimate 3-phosphate (R02412, EC 2.7.1.71). Catalysed by shikimate kinase: aroL (SWFP_3951).
Step 6: Shikimate 3-phosphate <=> 5-O-(1-Carboxyvinyl)-3-phosphoshikimate. Phosphoenolpyruvate + Shikimate 3-phosphate <=> Orthophosphate + 5-O-(1-Carboxyvinyl)-3-phosphoshikimate (R03460, EC 2.5.1.19). Catalysed by 3-phosphoshikimate 1-carboxyvinyltransferase: aroA (SWFP_3941).
Step 7: 5-O-(1-Carboxyvinyl)-3-phosphoshikimate <=> Chorismate. 5-O-(1-Carboxyvinyl)-3-phosphoshikimate <=> Chorismate + Orthophosphate (R01714, EC 4.2.3.5). Catalysed by chorismate synthase: aroC (SWFP_3961).

## Reaction sequence 3 (genes listed for only part of it)
Step 1: GTP <=> 2,5-Diamino-6-(5-phospho-D-ribosylamino)pyrimidin-4(3H)-one. GTP + 4 H2O <=> Formate + 2,5-Diamino-6-(5-phospho-D-ribosylamino)pyrimidin-4(3H)-one + 2 Orthophosphate (R00425, EC 3.5.4.25). Catalysed by 3,4-dihydroxy 2-butanone 4-phosphate synthase / GTP cyclohydrolase II: ribA (SWFP_7961).
Step 2: 2,5-Diamino-6-(5-phospho-D-ribosylamino)pyrimidin-4(3H)-one <=> 5-Amino-6-(5'-phosphoribosylamino)uracil. 2,5-Diamino-6-(5-phospho-D-ribosylamino)pyrimidin-4(3H)-one + H2O <=> 5-Amino-6-(5'-phosphoribosylamino)uracil + Ammonia (R03459, EC 3.5.4.26). Catalysed by diaminohydroxyphosphoribosylaminopyrimidine deaminase / 5-amino-6-(5-phosphoribosylamino)uracil reductase: ribD (SWFP_7951).
Step 3: 5-Amino-6-(5'-phosphoribosylamino)uracil <=> 5-Amino-6-(5'-phospho-D-ribitylamino)uracil. 5-Amino-6-(5'-phospho-D-ribitylamino)uracil + NADP+ <=> 5-Amino-6-(5'-phosphoribosylamino)uracil + NADPH + H+ (R03458, EC 1.1.1.193). Catalysed by diaminohydroxyphosphoribosylaminopyrimidine deaminase / 5-amino-6-(5-phosphoribosylamino)uracil reductase: ribD.
Step 4: 5-Amino-6-(5'-phospho-D-ribitylamino)uracil <=> 5-Amino-6-(1-D-ribitylamino)uracil. Reaction R07280. No gene is listed for this step.
Step 5: New starting compound: D-Ribulose 5-phosphate <=> L-3,4-Dihydroxybutan-2-one 4-phosphate. D-Ribulose 5-phosphate <=> L-3,4-Dihydroxybutan-2-one 4-phosphate + Formate (R07281, EC 4.1.99.12). Catalysed by 3,4-dihydroxy 2-butanone 4-phosphate synthase / GTP cyclohydrolase II: ribA.
Step 6: 5-Amino-6-(1-D-ribitylamino)uracil + L-3,4-Dihydroxybutan-2-one 4-phosphate <=> 6,7-Dimethyl-8-(D-ribityl)lumazine. 5-Amino-6-(1-D-ribitylamino)uracil + L-3,4-Dihydroxybutan-2-one 4-phosphate <=> 6,7-Dimethyl-8-(D-ribityl)lumazine + 2 H2O + Orthophosphate (R04457, EC 2.5.1.78). Catalysed by 6,7-dimethyl-8-ribityllumazine synthase: ribH (SWFP_7971).
Step 7: 6,7-Dimethyl-8-(D-ribityl)lumazine <=> Riboflavin. 2 6,7-Dimethyl-8-(D-ribityl)lumazine <=> Riboflavin + 5-Amino-6-(1-D-ribitylamino)uracil (R00066, EC 2.5.1.9). Catalysed by riboflavin synthase: ribC (SWFP_4351).
Step 8: Riboflavin <=> FMN. ATP + Riboflavin <=> ADP + FMN (R00549, EC 2.7.1.26). Catalysed by riboflavin kinase / FMN adenylyltransferase: ribF (SWFP_0991).
Step 9: FMN <=> FAD. ATP + FMN <=> Diphosphate + FAD (R00161, EC 2.7.7.2). Catalysed by riboflavin kinase / FMN adenylyltransferase: ribF.

## Reaction sequence 4 (genes listed for only part of it)
Step 1: D-Glyceraldehyde 3-phosphate + Pyruvate <=> 1-Deoxy-D-xylulose 5-phosphate. Pyruvate + D-Glyceraldehyde 3-phosphate <=> 1-Deoxy-D-xylulose 5-phosphate + CO2 (R05636, EC 2.2.1.7). Catalysed by 1-deoxy-D-xylulose-5-phosphate synthase: dxs (SWFP_3561).
Step 2: 1-Deoxy-D-xylulose 5-phosphate <=> 2-C-Methyl-D-erythritol 4-phosphate. 2-C-Methyl-D-erythritol 4-phosphate + NADP+ <=> 1-Deoxy-D-xylulose 5-phosphate + NADPH + H+ (R05688, EC 1.1.1.267). Catalysed by 1-deoxy-D-xylulose-5-phosphate reductoisomerase: dxr (SWFP_0771).
Step 3: 2-C-Methyl-D-erythritol 4-phosphate <=> 4-(Cytidine 5'-diphospho)-2-C-methyl-D-erythritol. 2-C-Methyl-D-erythritol 4-phosphate + CTP <=> 4-(Cytidine 5'-diphospho)-2-C-methyl-D-erythritol + Diphosphate (R05633, EC 2.7.7.60). Catalysed by 2-C-methyl-D-erythritol 4-phosphate cytidylyltransferase: ispD (SWFP_4971).
Step 4: 4-(Cytidine 5'-diphospho)-2-C-methyl-D-erythritol <=> 2-Phospho-4-(cytidine 5'-diphospho)-2-C-methyl-D-erythritol. 4-(Cytidine 5'-diphospho)-2-C-methyl-D-erythritol + ATP <=> 2-Phospho-4-(cytidine 5'-diphospho)-2-C-methyl-D-erythritol + ADP (R05634, EC 2.7.1.148). Catalysed by 4-diphosphocytidyl-2-C-methyl-D-erythritol kinase: ispE (SWFP_8841).
Step 5: 2-Phospho-4-(cytidine 5'-diphospho)-2-C-methyl-D-erythritol <=> 2-C-Methyl-D-erythritol 2,4-cyclodiphosphate. 2-Phospho-4-(cytidine 5'-diphospho)-2-C-methyl-D-erythritol <=> 2-C-Methyl-D-erythritol 2,4-cyclodiphosphate + CMP (R05637, EC 4.6.1.12). Catalysed by 2-C-methyl-D-erythritol 2,4-cyclodiphosphate synthase: ispF (SWFP_4681).
Step 6: 2-C-Methyl-D-erythritol 2,4-cyclodiphosphate <=> 1-Hydroxy-2-methyl-2-butenyl 4-diphosphate. 2-C-Methyl-D-erythritol 2,4-cyclodiphosphate + 2 Reduced ferredoxin <=> 1-Hydroxy-2-methyl-2-butenyl 4-diphosphate + H2O + 2 Oxidized ferredoxin (R08689, EC 1.17.7.1). Catalysed by (E)-4-hydroxy-3-methylbut-2-enyl-diphosphate synthase: gcpE (SWFP_0611). Alternatively: 1-Hydroxy-2-methyl-2-butenyl 4-diphosphate + H2O + Oxidized flavodoxin <=> 2-C-Methyl-D-erythritol 2,4-cyclodiphosphate + Reduced flavodoxin (R10859, EC 1.17.7.3). Catalysed by (E)-4-hydroxy-3-methylbut-2-enyl-diphosphate synthase: gcpE.
Step 7: 1-Hydroxy-2-methyl-2-butenyl 4-diphosphate <=> Isopentenyl diphosphate. 1-Hydroxy-2-methyl-2-butenyl 4-diphosphate + 2 Reduced ferredoxin + 2 H+ <=> Isopentenyl diphosphate + 2 Oxidized ferredoxin + H2O (R05884, EC 1.17.7.4). Catalysed by 4-hydroxy-3-methylbut-2-en-1-yl diphosphate reductase: ispH (SWFP_9441).
Step 8: Isopentenyl diphosphate <=> Dimethylallyl diphosphate. Reaction R01123. No gene is listed for this step.

## Reaction sequence 5 (genes listed for only part of it)
Step 1: L-Aspartate <=> 4-Phospho-L-aspartate. ATP + L-Aspartate <=> ADP + 4-Phospho-L-aspartate (R00480, EC 2.7.2.4). Catalysed by aspartate kinase: lysC (SWFP_3901).
Step 2: 4-Phospho-L-aspartate <=> L-Aspartate 4-semialdehyde. L-Aspartate 4-semialdehyde + Orthophosphate + NADP+ <=> 4-Phospho-L-aspartate + NADPH + H+ (R02291, EC 1.2.1.11). Catalysed by aspartate-semialdehyde dehydrogenase: asd (SWFP_3911).
Step 3: L-Aspartate 4-semialdehyde <=> (2S,4S)-4-Hydroxy-2,3,4,5-tetrahydrodipicolinate. L-Aspartate 4-semialdehyde + Pyruvate <=> (2S,4S)-4-Hydroxy-2,3,4,5-tetrahydrodipicolinate + H2O (R10147, EC 4.3.3.7). Catalysed by 4-hydroxy-tetrahydrodipicolinate synthase: dapA (SWFP_3891).
Step 4: (2S,4S)-4-Hydroxy-2,3,4,5-tetrahydrodipicolinate <=> 2,3,4,5-Tetrahydrodipicolinate. 2,3,4,5-Tetrahydrodipicolinate + NAD+ + H2O <=> (2S,4S)-4-Hydroxy-2,3,4,5-tetrahydrodipicolinate + NADH + H+ (R04198, EC 1.17.1.8). Catalysed by 4-hydroxy-tetrahydrodipicolinate reductase: dapB (SWFP_3921). Alternatively: 2,3,4,5-Tetrahydrodipicolinate + NADP+ + H2O <=> (2S,4S)-4-Hydroxy-2,3,4,5-tetrahydrodipicolinate + NADPH + H+ (R04199, EC 1.17.1.8). Catalysed by 4-hydroxy-tetrahydrodipicolinate reductase: dapB.
Step 5: 2,3,4,5-Tetrahydrodipicolinate <=> LL-2,6-Diaminoheptanedioate. LL-2,6-Diaminoheptanedioate + 2-Oxoglutarate <=> 2,3,4,5-Tetrahydrodipicolinate + L-Glutamate + H2O (R07613, EC 2.6.1.83). Catalysed by LL-diaminopimelate aminotransferase: dapL (SWFP_4191).
Step 6: LL-2,6-Diaminoheptanedioate <=> meso-2,6-Diaminoheptanedioate (R02735, EC 5.1.1.7). Catalysed by diaminopimelate epimerase: dapF (SWFP_4641).
Step 7: meso-2,6-Diaminoheptanedioate <=> L-Lysine. Reaction R00451. No gene is listed for this step.

## Reaction sequence 6 (genes listed for only part of it)
Step 1: D-Glucose 1-phosphate <=> ADP-glucose. ATP + D-Glucose 1-phosphate <=> Diphosphate + ADP-glucose (R00948, EC 2.7.7.27). Catalysed by glucose-1-phosphate adenylyltransferase: glgC (SWFP_5301).
Step 2: ADP-glucose <=> Amylose. ADP-glucose + Amylose <=> ADP + Amylose (R02421, EC 2.4.1.21). Catalysed by starch synthase: glgA (SWFP_8761).
Step 3: Amylose <=> Starch (R02110, EC 2.4.1.18). Catalysed by 1,4-alpha-glucan branching enzyme: glgB (SWFP_9521).
Step 4: Starch <=> Maltodextrin. Starch + n H2O <=> (n+1) Maltodextrin (R11261, EC 3.2.1.68). Catalysed by isoamylase: SWFP_0461.
Step 5: Maltodextrin <=> 1-alpha-D-[(1->4)-alpha-D-Glucosyl](n-1)-alpha-D-glucopyranoside. Reaction R01824. No gene is listed for this step.
Step 6: 1-alpha-D-[(1->4)-alpha-D-Glucosyl](n-1)-alpha-D-glucopyranoside <=> alpha,alpha-Trehalose. Reaction R11256. No gene is listed for this step.

## Reaction sequence 7
Step 1: Dimethylallyl diphosphate + Isopentenyl diphosphate <=> Geranyl diphosphate. Dimethylallyl diphosphate + Isopentenyl diphosphate <=> Diphosphate + Geranyl diphosphate (R01658, EC 2.5.1.1). Catalysed by geranylgeranyl diphosphate synthase, type II: ispA (SWFP_6771).
Step 2: Geranyl diphosphate + Isopentenyl diphosphate <=> trans,trans-Farnesyl diphosphate. Geranyl diphosphate + Isopentenyl diphosphate <=> Diphosphate + trans,trans-Farnesyl diphosphate (R02003, EC 2.5.1.10). Catalysed by geranylgeranyl diphosphate synthase, type II: ispA.
Step 3: trans,trans-Farnesyl diphosphate + Isopentenyl diphosphate <=> Geranylgeranyl diphosphate. trans,trans-Farnesyl diphosphate + Isopentenyl diphosphate <=> Diphosphate + Geranylgeranyl diphosphate (R02061, EC 2.5.1.29). Catalysed by geranylgeranyl diphosphate synthase, type II: ispA.

## Further reactions
* trans-Anhydromevalonate 5-phosphate <=> Isopentenyl phosphate. trans-Anhydromevalonate 5-phosphate <=> Isopentenyl phosphate + CO2 (R12895, EC 4.1.1.126). Catalysed by flavin prenyltransferase: SWFP_2321.
* Glycine <=> L-Serine. 5,10-Methylenetetrahydrofolate + Glycine + H2O <=> Tetrahydrofolate + L-Serine (R00945, EC 2.1.2.1). Catalysed by glycine hydroxymethyltransferase: glyA (SWFP_4661).
* Glycine <=> Ammonia. Glycine + Tetrahydrofolate + NAD+ <=> 5,10-Methylenetetrahydrofolate + Ammonia + CO2 + NADH + H+ (R01221, EC 1.4.1.27). Catalysed by dihydrolipoyl dehydrogenase: lpdA (SWFP_6041); glycine cleavage system H protein: gcsH (SWFP_3011).
* Demethylmenaquinol <=> Menaquinol. Demethylmenaquinol + S-Adenosyl-L-methionine <=> Menaquinol + S-Adenosyl-L-homocysteine (R09736, EC 2.1.1.163). Catalysed by demethylmenaquinone methyltransferase / 2-methoxy-6-polyprenyl-1,4-benzoquinol methylase: ubiE (SWFP_4621).
* 4-Hydroxybenzoate + all-trans-Polyprenyl diphosphate <=> 4-Hydroxy-3-polyprenylbenzoate. all-trans-Polyprenyl diphosphate + 4-Hydroxybenzoate <=> 4-Hydroxy-3-polyprenylbenzoate + Diphosphate (R05000, EC 2.5.1.39). Catalysed by 4-hydroxybenzoate polyprenyltransferase: ubiA (SWFP_2311).
* 4-Hydroxy-3-polyprenylbenzoate <=> 2-Polyprenylphenol. 2-Polyprenylphenol + CO2 <=> 4-Hydroxy-3-polyprenylbenzoate (R04985, EC 4.1.1.98). Catalysed by flavin prenyltransferase: SWFP_2321.
* 2-Methoxy-6-all-trans-polyprenyl-1,4-benzoquinol <=> 5-Methoxy-2-methyl-3-(all-trans-polyprenyl)benzene-1,4-diol. S-Adenosyl-L-methionine + 2-Methoxy-6-all-trans-polyprenyl-1,4-benzoquinol <=> S-Adenosyl-L-homocysteine + 5-Methoxy-2-methyl-3-(all-trans-polyprenyl)benzene-1,4-diol (R09737, EC 2.1.1.201). Catalysed by demethylmenaquinone methyltransferase / 2-methoxy-6-polyprenyl-1,4-benzoquinol methylase: ubiE.
* D-Mannose 6-phosphate <=> D-Mannose 1-phosphate (R01818, EC 5.4.2.8). Catalysed by phosphomannomutase: mrsA (SWFP_3141).
* Anthraniloyl-CoA <=> 2-Methylquinolin-4-ol. Anthraniloyl-CoA + 2 Malonyl-CoA <=> 2-Methylquinolin-4-ol + 3 CO2 + 3 CoA (R12049, EC 2.3.1.-). Catalysed by acyl carrier protein: acpP (SWFP_2531).
* Indoleglycerol phosphate <=> Indole. Indoleglycerol phosphate <=> Indole + D-Glyceraldehyde 3-phosphate (R02340, EC 4.2.1.20). Catalysed by tryptophan synthase alpha chain: trpA (SWFP_1791); tryptophan synthase beta chain: trpB (SWFP_1781).
* (S)-Malate <=> Oxaloacetate. (S)-Malate + NAD+ <=> Oxaloacetate + NADH + H+ (R00342, EC 1.1.1.37). Catalysed by malate dehydrogenase: mdhC (SWFP_4041).
* Indoleglycerol phosphate <=> L-Tryptophan. L-Serine + Indoleglycerol phosphate <=> L-Tryptophan + D-Glyceraldehyde 3-phosphate + H2O (R02722, EC 4.2.1.20). Catalysed by tryptophan synthase alpha chain: trpA; tryptophan synthase beta chain: trpB.
* Phenylpyruvate <=> L-Phenylalanine. L-Phenylalanine + 2-Oxoglutarate <=> Phenylpyruvate + L-Glutamate (R00694, EC 2.6.1.1). Catalysed by aspartate aminotransferase: aspC (SWFP_6901).
* trans,trans-Farnesyl diphosphate <=> di-trans,poly-cis-Undecaprenyl diphosphate. trans,trans-Farnesyl diphosphate + 8 Isopentenyl diphosphate <=> di-trans,poly-cis-Undecaprenyl diphosphate + 8 Diphosphate (R06447, EC 2.5.1.31). Catalysed by undecaprenyl diphosphate synthase: uppS (SWFP_4851).
* Acyl-carrier protein + Malonyl-CoA <=> Malonyl-[acyl-carrier protein]. Malonyl-CoA + Acyl-carrier protein <=> CoA + Malonyl-[acyl-carrier protein] (R01626, EC 2.3.1.39). Catalysed by [acyl-carrier-protein] S-malonyltransferase: fabD (SWFP_2551).
* Acetyl-CoA <=> Malonyl-CoA. ATP + Acetyl-CoA + HCO3- <=> ADP + Orthophosphate + Malonyl-CoA (R00742, EC 6.4.1.2). Catalysed by acetyl-CoA carboxylase, biotin carboxylase subunit: accC (SWFP_1301); acetyl-CoA carboxylase carboxyl transferase subunit alpha: accA (SWFP_2841); acetyl-CoA carboxylase carboxyl transferase subunit beta: accD (SWFP_3121); acetyl-CoA carboxylase biotin carboxyl carrier protein: accB (SWFP_1291).
* Malonyl-CoA <=> Dodecanoyl-[acyl-carrier protein]. Malonyl-CoA + Acetyl-CoA <=> Dodecanoyl-[acyl-carrier protein] (R11671). Catalysed by 3-oxoacyl-[acyl-carrier protein] reductase: fabG (SWFP_2541); enoyl-[acyl-carrier protein] reductase I: fabI (SWFP_1101); [acyl-carrier-protein] S-malonyltransferase: fabD.
* L-Aspartate <=> Oxaloacetate. L-Aspartate + 2-Oxoglutarate <=> Oxaloacetate + L-Glutamate (R00355, EC 2.6.1.1). Catalysed by aspartate aminotransferase: aspC.
* Pyruvate <=> Phosphoenolpyruvate. ATP + Pyruvate <=> ADP + Phosphoenolpyruvate (R00200, EC 2.7.1.40). Catalysed by pyruvate kinase: pykF (SWFP_3571).
* Pyruvate <=> Acetyl-CoA. Pyruvate + CoA + NAD+ <=> Acetyl-CoA + CO2 + NADH + H+ (R00209, EC 1.2.1.104). Catalysed by pyruvate dehydrogenase E1 component subunit alpha: pdhA (SWFP_2621); pyruvate dehydrogenase E1 component subunit beta: pdhB (SWFP_2631); dihydrolipoyl dehydrogenase: lpdA; pyruvate dehydrogenase E2 component (dihydrolipoyllysine-residue acetyltransferase): pdhC (SWFP_2641).
* Oxaloacetate <=> Phosphoenolpyruvate. GTP + Oxaloacetate <=> GDP + Phosphoenolpyruvate + CO2 (R00431, EC 4.1.1.32). Catalysed by phosphoenolpyruvate carboxykinase (GTP): pckA (SWFP_7751).
* Oxaloacetate <=> Phosphoenolpyruvate. ITP + Oxaloacetate <=> IDP + Phosphoenolpyruvate + CO2 (R00726, EC 4.1.1.32). Catalysed by phosphoenolpyruvate carboxykinase (GTP): pckA.
* 4-Coumarate <=> 4-Hydroxystyrene. 4-Coumarate <=> 4-Hydroxystyrene + CO2 (R02952, EC 4.1.1.102). Catalysed by flavin prenyltransferase: SWFP_2321.
* L-Tyrosine <=> 3-(4-Hydroxyphenyl)pyruvate. L-Tyrosine + 2-Oxoglutarate <=> 3-(4-Hydroxyphenyl)pyruvate + L-Glutamate (R00734, EC 2.6.1.1). Catalysed by aspartate aminotransferase: aspC.
* Dimethylallyl diphosphate <=> tRNA containing 6-isopentenyladenosine. Dimethylallyl diphosphate + tRNA adenine <=> Diphosphate + tRNA containing 6-isopentenyladenosine (R01122, EC 2.5.1.75). Catalysed by tRNA dimethylallyltransferase: miaA (SWFP_8421).
* Dimethylallyl diphosphate <=> 1-Hydroxy-2-methyl-2-butenyl 4-diphosphate. Dimethylallyl diphosphate + 2 Oxidized ferredoxin + H2O <=> 1-Hydroxy-2-methyl-2-butenyl 4-diphosphate + 2 Reduced ferredoxin + 2 H+ (R08210, EC 1.17.7.4). Catalysed by 4-hydroxy-3-methylbut-2-en-1-yl diphosphate reductase: ispH.
* 3-[(1-Carboxyvinyl)oxy]benzoate <=> 6-Amino-6-deoxyfutalosine. S-Adenosyl-L-methionine + 3-[(1-Carboxyvinyl)oxy]benzoate + H2O <=> 6-Amino-6-deoxyfutalosine + L-Methionine + HCO3- (R10667, EC 2.5.1.120). Catalysed by aminodeoxyfutalosine synthase: SWFP_4601.
* Dehypoxanthine futalosine <=> Cyclic dehypoxanthine futalosine. Dehypoxanthine futalosine + S-Adenosyl-L-methionine <=> Cyclic dehypoxanthine futalosine + 5'-Deoxyadenosine + L-Methionine (R08588, EC 1.21.98.1). Catalysed by cyclic dehypoxanthinyl futalosine synthase: SWFP_8431.
* L-Valine <=> 3-Methyl-2-oxobutanoic acid. L-Valine + H2O + NAD+ <=> 3-Methyl-2-oxobutanoic acid + Ammonia + NADH + H+ (R01434, EC 1.4.1.9). Catalysed by leucine dehydrogenase: ldh (SWFP_8491).
* L-Isoleucine <=> (S)-3-Methyl-2-oxopentanoic acid. L-Isoleucine + NAD+ + H2O <=> (S)-3-Methyl-2-oxopentanoic acid + Ammonia + NADH + H+ (R02196, EC 1.4.1.9). Catalysed by leucine dehydrogenase: ldh.
* 2-Oxoglutarate <=> Succinyl-CoA. 2-Oxoglutarate + CoA + NAD+ <=> Succinyl-CoA + CO2 + NADH + H+ (R08549, EC 1.2.1.105). Catalysed by 2-oxoglutarate dehydrogenase E1 component: sucA (SWFP_0581); dihydrolipoyl dehydrogenase: lpdA; 2-oxoglutarate dehydrogenase E2 component (dihydrolipoamide succinyltransferase): sucB (SWFP_0591), sucB_1 (SWFP_4301).
* Uroporphyrinogen I <=> Coproporphyrinogen I. Uroporphyrinogen I <=> Coproporphyrinogen I + 4 CO2 (R04972, EC 4.1.1.37). Catalysed by uroporphyrinogen decarboxylase: hemE.
* Coproporphyrinogen III <=> Coproporphyrin III. Coproporphyrinogen III + 3 Oxygen <=> Coproporphyrin III + 3 Hydrogen peroxide (R04178, EC 1.3.3.15). Catalysed by protoporphyrinogen/coproporphyrinogen III oxidase: hemG.
* 3-Phospho-D-glycerate <=> 3-Phospho-D-glyceroyl phosphate. ATP + 3-Phospho-D-glycerate <=> ADP + 3-Phospho-D-glyceroyl phosphate (R01512, EC 2.7.2.3). Catalysed by phosphoglycerate kinase: pgk (SWFP_7561).
* 2-Phospho-D-glycerate <=> Phosphoenolpyruvate. 2-Phospho-D-glycerate <=> Phosphoenolpyruvate + H2O (R00658, EC 4.2.1.11). Catalysed by enolase 1/2/3: eno (SWFP_6341).
* 2-Phospho-D-glycerate <=> 3-Phospho-D-glycerate (R01518, EC 5.4.2.11). Catalysed by 2,3-bisphosphoglycerate-dependent phosphoglycerate mutase: pgmA (SWFP_7871).
* CDP-diacylglycerol <=> Phosphatidylserine. CDP-diacylglycerol + L-Serine <=> CMP + Phosphatidylserine (R01800, EC 2.7.8.8). Catalysed by CDP-diacylglycerol---serine O-phosphatidyltransferase: pssA (SWFP_9081).
* Phosphatidylserine <=> Phosphatidylethanolamine. Phosphatidylserine <=> Phosphatidylethanolamine + CO2 (R02055, EC 4.1.1.65). Catalysed by phosphatidylserine decarboxylase: psdD (SWFP_7621).
* Phosphatidate <=> CDP-diacylglycerol. CTP + Phosphatidate <=> Diphosphate + CDP-diacylglycerol (R01799, EC 2.7.7.41). Catalysed by phosphatidate cytidylyltransferase: cdsA (SWFP_4861).
* Phosphatidate <=> 1-Acyl-sn-glycerol 3-phosphate. Phosphatidate + CoA <=> 1-Acyl-sn-glycerol 3-phosphate + Acyl-CoA (R02241, EC 2.3.1.51). Catalysed by 1-acyl-sn-glycerol-3-phosphate acyltransferase: plsC (SWFP_4881), SWFP_8511.
* ADP <=> ATP. ATP + NDP <=> ADP + Nucleoside triphosphate (R00331, EC 2.7.4.6). Catalysed by nucleoside-diphosphate kinase: ndk (SWFP_5441).
* sn-Glycerol 3-phosphate <=> Glycerone phosphate. sn-Glycerol 3-phosphate + NAD+ <=> Glycerone phosphate + NADH + H+ (R00842, EC 1.1.1.94). Catalysed by glycerol-3-phosphate dehydrogenase (NAD(P)+): gpdA (SWFP_7791).
* sn-Glycerol 3-phosphate <=> Glycerone phosphate. sn-Glycerol 3-phosphate + NADP+ <=> Glycerone phosphate + NADPH + H+ (R00844, EC 1.1.1.94). Catalysed by glycerol-3-phosphate dehydrogenase (NAD(P)+): gpdA.
* D-Ribulose 5-phosphate <=> D-Xylulose 5-phosphate (R01529, EC 5.1.3.1). Catalysed by ribulose-phosphate 3-epimerase: araD (SWFP_1271).
* 2-Polyprenyl-6-methoxy-1,4-benzoquinone <=> 2-Polyprenyl-3-methyl-6-methoxy-1,4-benzoquinone. 2-Polyprenyl-6-methoxy-1,4-benzoquinone + S-Adenosyl-L-methionine <=> 2-Polyprenyl-3-methyl-6-methoxy-1,4-benzoquinone + S-Adenosyl-L-homocysteine (R08774). Catalysed by demethylmenaquinone methyltransferase / 2-methoxy-6-polyprenyl-1,4-benzoquinol methylase: ubiE.
* D-Fructose 6-phosphate <=> D-Fructose 1,6-bisphosphate. ATP + D-Fructose 6-phosphate <=> ADP + D-Fructose 1,6-bisphosphate (R00756, EC 2.7.1.11). Catalysed by 6-phosphofructokinase 1: pfkA (SWFP_2151).
* D-Fructose 1,6-bisphosphate <=> Glycerone phosphate + D-Glyceraldehyde 3-phosphate (R01068, EC 4.1.2.13). Catalysed by fructose-bisphosphate aldolase, class I: dhnA (SWFP_2271).
* D-Glyceraldehyde 3-phosphate <=> Glycerone phosphate (R01015, EC 5.3.1.1). Catalysed by triosephosphate isomerase (TIM): tpiS (SWFP_3521).
* D-Glyceraldehyde 3-phosphate <=> 3-Phospho-D-glyceroyl phosphate. D-Glyceraldehyde 3-phosphate + Orthophosphate + NAD+ <=> 3-Phospho-D-glyceroyl phosphate + NADH + H+ (R01061, EC 1.2.1.12). Catalysed by glyceraldehyde 3-phosphate dehydrogenase (phosphorylating): gapA (SWFP_5511).
* D-Glyceraldehyde 3-phosphate + D-Fructose 6-phosphate <=> D-Erythrose 4-phosphate + D-Xylulose 5-phosphate. D-Fructose 6-phosphate + D-Glyceraldehyde 3-phosphate <=> D-Erythrose 4-phosphate + D-Xylulose 5-phosphate (R01067, EC 2.2.1.1). Catalysed by transketolase: tktB (SWFP_8241).
* D-Glyceraldehyde 3-phosphate + Sedoheptulose 7-phosphate <=> D-Xylulose 5-phosphate + D-Ribose 5-phosphate. Sedoheptulose 7-phosphate + D-Glyceraldehyde 3-phosphate <=> D-Ribose 5-phosphate + D-Xylulose 5-phosphate (R01641, EC 2.2.1.1). Catalysed by transketolase: tktB.
* D-Ribose 5-phosphate <=> D-Ribulose 5-phosphate (R01056, EC 5.3.1.6). Catalysed by ribose 5-phosphate isomerase A: rpiA (SWFP_2251).
* D-Glyceraldehyde 3-phosphate + Sedoheptulose 7-phosphate <=> D-Erythrose 4-phosphate + D-Fructose 6-phosphate. Sedoheptulose 7-phosphate + D-Glyceraldehyde 3-phosphate <=> D-Erythrose 4-phosphate + D-Fructose 6-phosphate (R08575, EC 2.2.1.2). Catalysed by transaldolase: tal (SWFP_3321).
* D-Fructose 6-phosphate <=> D-Fructose 1,6-bisphosphate. Diphosphate + D-Fructose 6-phosphate <=> Orthophosphate + D-Fructose 1,6-bisphosphate (R00764, EC 2.7.1.90). Catalysed by diphosphate-dependent phosphofructokinase: pfkA_2 (SWFP_2171).
* 2-Oxoadipate <=> Glutaryl-CoA. 2-Oxoadipate + CoA + NAD+ <=> Glutaryl-CoA + CO2 + NADH + H+ (R01933, EC 1.2.1.-). Catalysed by dihydrolipoyl dehydrogenase: lpdA; 2-oxoglutarate dehydrogenase E2 component (dihydrolipoamide succinyltransferase): sucB, sucB_1.
* Indole <=> L-Tryptophan. L-Serine + Indole <=> L-Tryptophan + H2O (R00674, EC 4.2.1.20). Catalysed by tryptophan synthase alpha chain: trpA; tryptophan synthase beta chain: trpB.
* L-Arginine <=> Agmatine. L-Arginine <=> Agmatine + CO2 (R00566, EC 4.1.1.19). Catalysed by arginine decarboxylase: SWFP_4011.
* (S)-Malate <=> Fumarate. (S)-Malate <=> Fumarate + H2O (R01082, EC 4.2.1.2). Catalysed by fumarate hydratase, class II: fumC (SWFP_9401).
* alpha-D-Glucose 6-phosphate <=> beta-D-Glucose 6-phosphate (R02739, EC 5.3.1.9). Catalysed by glucose-6-phosphate isomerase: pgi (SWFP_4061).
* beta-D-Glucose 6-phosphate <=> D-Glucono-1,5-lactone 6-phosphate. beta-D-Glucose 6-phosphate + NADP+ <=> D-Glucono-1,5-lactone 6-phosphate + NADPH + H+ (R02736, EC 1.1.1.363, 1.1.1.49). Catalysed by glucose-6-phosphate 1-dehydrogenase: zwf (SWFP_1951).
* D-Glucono-1,5-lactone 6-phosphate <=> 6-Phospho-D-gluconate. D-Glucono-1,5-lactone 6-phosphate + H2O <=> 6-Phospho-D-gluconate (R02035, EC 3.1.1.31). Catalysed by 6-phosphogluconolactonase: devB (SWFP_1961).
* 6-Phospho-D-gluconate <=> D-Ribulose 5-phosphate. 6-Phospho-D-gluconate + NADP+ <=> D-Ribulose 5-phosphate + CO2 + NADPH + H+ (R01528, EC 1.1.1.44). Catalysed by 6-phosphogluconate dehydrogenase: gnd (SWFP_0691).
* 6-Phospho-D-gluconate <=> D-Ribulose 5-phosphate. 6-Phospho-D-gluconate + NAD+ <=> D-Ribulose 5-phosphate + CO2 + NADH + H+ (R10221, EC 1.1.1.343). Catalysed by 6-phosphogluconate dehydrogenase: gnd.
* beta-D-Glucose 6-phosphate <=> D-Glucono-1,5-lactone 6-phosphate. beta-D-Glucose 6-phosphate + NAD+ <=> D-Glucono-1,5-lactone 6-phosphate + NADH + H+ (R10907, EC 1.1.1.363). Catalysed by glucose-6-phosphate 1-dehydrogenase: zwf.
* alpha-D-Glucose 6-phosphate <=> beta-D-Fructose 6-phosphate (R02740, EC 5.3.1.9). Catalysed by glucose-6-phosphate isomerase: pgi.
* alpha-D-Glucose 6-phosphate <=> D-Fructose 6-phosphate (R13199, EC 5.3.1.9). Catalysed by glucose-6-phosphate isomerase: pgi.
* D-Glucose 6-phosphate <=> D-Fructose 6-phosphate (R00771, EC 5.3.1.9). Catalysed by glucose-6-phosphate isomerase: pgi.
* Starch <=> D-Glucose 1-phosphate. Starch + Orthophosphate <=> Amylose + D-Glucose 1-phosphate (R02111, EC 2.4.1.1). Catalysed by glycogen phosphorylase: glgP (SWFP_2651); 4-alpha-glucanotransferase: malQ (SWFP_0931).
* Succinate <=> Succinyl-CoA. ATP + Succinate + CoA <=> ADP + Orthophosphate + Succinyl-CoA (R00405, EC 6.2.1.5). Catalysed by succinyl-CoA synthetase alpha subunit: sucD (SWFP_9041); succinyl-CoA synthetase beta subunit: sucC (SWFP_9031).
* Succinate <=> Fumarate. Quinone + Succinate <=> Hydroquinone + Fumarate (R02164, EC 1.3.5.1). Catalysed by succinate dehydrogenase flavoprotein subunit: sdhA (SWFP_6391); succinate dehydrogenase iron-sulfur subunit: sdhB (SWFP_6381).
* Fe-coproporphyrin III <=> Coproporphyrin III. Fe-coproporphyrin III + 2 H+ <=> Coproporphyrin III + Fe2+ (R11329, EC 4.99.1.9). Catalysed by protoporphyrin/coproporphyrin ferrochelatase: hemZ.
* Aminofructose 6-phosphate <=> Iminoerythrose 4-phosphate. Aminofructose 6-phosphate + D-Ribose 5-phosphate <=> Iminoerythrose 4-phosphate + Sedoheptulose 7-phosphate (R06590, EC 2.2.1.1). Catalysed by transketolase: tktB.
* AMP <=> ADP. ATP + AMP <=> 2 ADP (R00127, EC 2.7.4.3). Catalysed by adenylate kinase: adk (SWFP_1341).
* Xanthosine 5'-phosphate <=> Xanthosine. Xanthosine 5'-phosphate + H2O <=> Xanthosine + Orthophosphate (R02719, EC 3.1.3.5). Catalysed by 5'/3'-nucleotidase: surE (SWFP_2301).
* L-Leucine <=> 4-Methyl-2-oxopentanoate. L-Leucine + H2O + NAD+ <=> 4-Methyl-2-oxopentanoate + Ammonia + NADH + H+ (R01088, EC 1.4.1.9). Catalysed by leucine dehydrogenase: ldh.
* Apo-[acyl-carrier protein] <=> Acyl-carrier protein. CoA + Apo-[acyl-carrier protein] <=> Adenosine 3',5'-bisphosphate + Acyl-carrier protein (R01625, EC 2.7.8.7). Catalysed by holo-[acyl-carrier protein] synthase: acpS (SWFP_1061).
* 2-Octaprenyl-6-methoxy-1,4-benzoquinone <=> 2-Octaprenyl-3-methyl-6-methoxy-1,4-benzoquinone. 2-Octaprenyl-6-methoxy-1,4-benzoquinone + S-Adenosyl-L-methionine <=> 2-Octaprenyl-3-methyl-6-methoxy-1,4-benzoquinone + S-Adenosyl-L-homocysteine (R04990). Catalysed by demethylmenaquinone methyltransferase / 2-methoxy-6-polyprenyl-1,4-benzoquinol methylase: ubiE.
* (S)-3-Methyl-2-oxopentanoic acid + Enzyme N6-(lipoyl)lysine <=> [Dihydrolipoyllysine-residue (2-methylpropanoyl)transferase] S-(2-methylbutanoyl)dihydrolipoyllysine + CO2 (R04225, EC 1.2.4.4). Catalysed by 2-oxoisovalerate dehydrogenase E1 component: SWFP_3661.
* Enzyme N6-(dihydrolipoyl)lysine + NAD+ <=> Enzyme N6-(lipoyl)lysine + NADH + H+ (R07618, EC 1.8.1.4). Catalysed by dihydrolipoyl dehydrogenase: lpdA.

## Other genes on the map
* plsX (SWFP_8921): Fatty acid/phospholipid synthase [K03621; EC 2.3.1.274]

Name of this pathway: Biosynthesis of secondary metabolites - Chlamydia trachomatis F/SWFPminus
KEGG pathway ctfw01110
Class: Pathway map

## Modules complete in this genome
* Shikimate pathway, phosphoenolpyruvate + erythrose-4P => chorismate (M00022)
* Heme biosynthesis, plants and bacteria, glutamate => heme (M00121)
